One subsystem of Lactobacillus reuteri strain 103p (Tjmoutinho/Lactobacillus), a genome-scale metabolic model of Limosilactobacillus reuteri: 3 reactions and 2 genes.
The model file names no subsystems; reactions are grouped by the subsystem or pathway that their identifiers have in BiGG, VMH, KEGG or MetaCyc, so a group may be only a fragment of its pathway.

1. 2-Hydroxy-6-oxo-7-methylocta-2,4-dienoate acylhydrolase, EC 3.7.1.-
   H2O + 2-Hydroxy-6-oxo-7-methylocta-2,4-dienoate <-> H+ + Oxopent-4-enoate + Isobutyrate  (cytosol)
   Genes: 1598_._345_._peg_._1680

2. 2-hydroxymuconic semi-aldehyde (m-xylene), EC 3.7.1.-
   Acetate + H+ + Oxopent-4-enoate <-> H2O + 2-Hydroxy-6-oxo-hept-2,4-dienoate  (cytosol)
   Genes: 1598_._345_._peg_._1680

3. propanal:NAD+ oxidoreductase (CoA-acylating), EC 1.2.1.-, 1.2.1.87
   NAD + CoA + Propanal <-> NADH + H+ + Propionyl-CoA  (cytosol)
   Genes: 1598_._345_._peg_._1773

Subsystem: Xylene degradation